Drug metabolism in Moraxella catarrhalis BC7
Subsystem of AGORA2 Moraxella catarrhalis BC7, a genome-scale metabolic model of Moraxella catarrhalis BC7, version 2.01. It holds 5 reactions and 1 gene.
Reactions are grouped by the subsystem they have in other AGORA2 strains.

- Chloramphenicol + H+ + NADPH <-> H2O + NADP+ + Nitrosochloramphenicol in the cytoplasm. Chloramphenicol Microbiota nitroreduction, encoded by 857575.3.510.peg.
- 4 H+ [cytoplasm] + 0.5 O2 [cytoplasm] + Ubiquinol-8 [cytoplasm] -> H2O [cytoplasm] + 4 H+ [periplasm] + Ubiquinone-8 [cytoplasm]. Cytochrome Cbb3 oxidase (Ubiquinol), periplasmatic, no gene assigned.
- Clonazepam + 3 H+ + 3 NADPH <-> 7-Aminoclonazepam + 2 H2O + 3 NADP+ in the cytoplasm. Clonazepam Microbiota nitroreduction, encoded by 857575.3.510.peg.
- 3 H+ + 3 NADPH + Nitrazepam, Benzalin, Neozepam <-> 7-Amino Nitrozepam + 2 H2O + 3 NADP+ in the cytoplasm. Nitrazepam Microbiota nitroreduction, encoded by 857575.3.510.peg.
- 2 H+ [periplasm] + NADH [cytoplasm] + NADP+ [cytoplasm] -> 2 H+ [cytoplasm] + NAD+ [cytoplasm] + NADPH [cytoplasm]. NAD(P) transhydrogenase, periplasmatic (EC 1.6.1.1), no gene assigned.